Generated by homology with MetaCyc database (JunGeng/Microbiota-D3): cob(II)yrinate a,c-diamide biosynthesis I (early cobalt insertion)
Organism: Akkermansia muciniphila
3 reactions and 1 gene.

1. uroporphyrinogen-III C-methyltransferase;uroporphyrin-III (C2)-methyltransferase;S-adenosyl-L-methionine:uroporphyrinogen-III C-methyltransferase;uroporphyrinogen-III (C2)-methyltransferase (UROPORIIIMETHYLTRANSA-RXN)
   S-Adenosyl-L-methionine + uroporphyrinogen-III => S-adenosyl-L-homocysteine + precorrin-1 + H+  (system)
   Genes: WP_012419944.1

2. uroporphyrinogen-III (C7)-methyltransferase;uroporphyrin-III (C7)-methyltransferase;precorrin-1 C-methyltransferase;S-adenosyl-L-methionine:precorrin-1 C-methyltransferase (RXN-8675)
   precorrin-1 + S-Adenosyl-L-methionine => S-adenosyl-L-homocysteine + precorrin-2  (system)
   Genes: WP_012419944.1

3. precorrin-2 dehydrogenase (DIMETHUROPORDEHYDROG-RXN), EC 1.3.1.76
   precorrin-2 + NAD+ => NADH + 2 H+ + sirohydrochlorin  (system)
   Genes: WP_012419944.1